P1_A2 (Mvgnu/glyclact): Exchange and demand reactions
Organism: an organism or community that the file does not name
429 reactions.

Boundary reactions, extracellular space, both ways: (R)-Propane-1,2-diol; (S)-Propane-1,2-diol; 1,4-alpha-D-glucan; 1,5-Diaminopentane; 2',3'-Cyclic AMP; 2',3'-Cyclic CMP; 2',3'-Cyclic GMP; 2',3'-Cyclic UMP; 2,3-diaminopropionate; 2,5-diketo-D-gluconate; Meso-2,6-Diaminoheptanedioate; 2-Aminoethylphosphonate; 2-Dehydro-3-deoxy-D-gluconate; 2-Dehydro-D-gluconate; 2 Hydroxymethyl phenol; N 2 methyl 3 5 dinitrophenyl 4 methyl 3 5 dinitroaniline; 2-Oxobutanoate; D-Glycerate 2-phosphate; 2-Phosphoglycolate; 3,4-Dihydroxybenzoate; 3,4-Dihydroxyphenylacetaldehyde; N N bis 3 5 dinitrotolyl amine; 3 AMP; 3 CMP; Guanosine 3 phosphate; 3-hydroxycinnamic acid; 3 Hydroxyphenylacetic acid C8H8O3; 3-(3-hydroxy-phenyl)propionate; 3-Methylbutanoic acid; 3-Phospho-D-glycerate; 3 UMP; 4-Aminobutanoate; 4-Hydroxy-benzyl alcohol; 4-Hydroxybenzaldehyde; 4-Hydroxybenzoate; 4-Hydroxyphenylacetaldehyde; 4-Hydroxyphenylacetate; 4-Hydroxy-L-threonine; 5-Dehydro-D-gluconate; 5-Methylthio-5-deoxy-D-ribulose 1-phosphate; 5-Methylthio-D-ribose; 6 Aminopenicillanic acid; L-alanine-D-glutamate-meso-2,6-diaminoheptanedioate-D-alanine; L-alanine-D-glutamate-meso-2,6-diaminoheptanedioate; L-alanine-D-glutamate; L-alanine-L-glutamate; L-Cysteate; 3 Hydroxy 4Z decenic acid; 4-aminobenzoate-glutamate; Acetate; Acetoacetate; Acetaldehyde; N-Acetyl-D-galactosamine 1-phosphate; N-Acetyl-D-galactosamine; N-Acetyl-D-glucosamine 1-phosphate; N-Acetyl-D-glucosamine; N-Acetyl-D-mannosamine; N-Acetylmuramate; N-Acetylneuraminate; Cis-Aconitate; O-Acetyl-L-serine; R Acetoin; Acetamide; Adenine; Adenosine; Silver; Agmatine; 2-Oxoglutarate; Beta-Alanine; Ala L asp L; Ala L glu L; Ala-L-Thr-L; D-Alanine; L-Alanine; Ala-Gln; Ala-His; Ala-Leu; D-Alanyl-D-alanine; L-alanylglycine; D-Allose; Allantoin; AMP; N-Acetyl-D-glucosamine(anhydrous)N-Acetylmuramic acid; Ampicillin; D Arabinose; L-Arabinose; Arbutin 6-phosphate; Arbutin; L-Arginine; L-Ascorbate; L-Asparagine; Arsenite; Arsenate; L-Aspartate; R R 2 3 Butanediol; Biotin; Butanol; Butyrate (n-C4:0); Butanesulfonate; Benzoate; Benzaldehyde; Benzyl alcohol; Calcium; Cadmium; Cellobiose; Cys Gly; Choline; Choline sulfate; Chorismate; Chsterol c; N,N'-diacetylchitobiose; Trans-Cinnamate; Citrate; Chloride; Chloramphenicol; Carboxymycobactin T (R=8 carbon, final carbon is carboxyl group); CMP; CO2; Co2+; L-Carnitine; Chromate; Cytosine; Crotonobetaine; Copper; Cu+; Hydrogen cyanide; D-Cysteine; L-Cysteine; Cytidine; Deoxyadenosine; DAMP; Decanoate (n-C10:0); DCMP; Deoxycytidine; Dodecanoate (n-C12:0); DGMP; Deoxyguanosine; Diacetyl; DIMP C10H12N4O7P; Deoxyinosine; Dimethyl sulfide; Dimethyl sulfoxide; Dopamine; Doxorubicin; Deoxyribose; DTMP; DUMP; Deoxyuridine; 1-deoxy-D-xylulose; D-Xylonate.

Boundary reactions, extracellular space, both ways: Enterochelin; Ethanolamine; Ethanesulfonate; Ethanol; D-Fructose 6-phosphate; Flavin adenine dinucleotide oxidized; Formaldehyde; Iron(III) chelated carboxymycobactin T (R=8 carbon, final carbon is carboxyl group); Fe2+; Iron (Fe3+); Fe(III)dicitrate; 2-3-dihydroxybenzoylserine trimer-Fe-III; Ferric 2,3-dihydroxybenzoylserine; Ferrypyoverdine P putida KT2440 specific; Fe-enterobactin; Generic ferrioxamine-Fe-III; Ferroxamine minus Fe(3); FMN C17H19N4O9P; Formate; N-Formimidoyl-L-glutamate; Formamide; D-Fructose; Fructoselysine; D-Fructuronate; L-Fucose; Fumarate; Fusidic acid; D-Glucose 1-phosphate; Sn-Glycero-3-phosphocholine; Sn-Glycero-3-phosphoethanolamine; Glycerophosphoglycerol; Sn-Glycero-3-phospho-1-inositol; Glycerophosphoserine; D-Glucose 6-phosphate; Alpha-D-Galactose 1-phosphate; Beta D-Galactose; D-Galactose; D Galactosamine C6H13NO5; D-Galactarate; D-Galactonate; L-Galactonate; Galactitol; D-Galacturonate; D-Glucosamine 6-phosphate; D-Glucosamine; Gamma-butyrobetaine; GDP; D-Glucose; Alpha D-glucose; D Gluconate; D-Gluconate; D-Glucarate; D-Glucuronate 1-phosphate; D-Glucuronate; L-Glutamine; L-Glutamate; Gly asn L; Gly asp L; Gly-Cys; Glycine; Gly-Gln; Gly glu L; Gly-Leu; Gly-Met; Gly-Phe; Gly pro L C7H12N2O3; Gly-Tyr; D-Glyceraldehyde; Glycine betaine; Glycerol 2-phosphate; Glycerol 3-phosphate; (R)-Glycerate; Glycerol; Glycolate; Glycylglycine; Glycine-glycine-glutamine tripeptide; GMP; Guanosine; Reduced glutathione; GTP; Guanine; L-gulonate; Hydrogen; Hydrogen peroxide; H2O; Hydrogen sulfide; H+; Hydroxylamine; Hexadecanoate (n-C16:0); Hexadecenoate (n-C16:1); Mercury charged 2; 3-[(3aS,4S,5R,7aS)-5-hydroxy-7a-methyl-1-oxo-octahydro-1H-indene-4-carboxylate; L-Histidine; L-Homoserine; Hydroquinone; Hexanoate (n-C6:0); Hypoxanthine; Isobutyrate; Isocitrate; Indole 3 acetaldehyde; L-Idonate; L-Isoleucine; IMP; Indole; Myo-Inositol; Inosine; Isethionic acid; Iron bound extracellular staphyloferrin B; Potassium; D-Lactate; L-Lactate; Lactose; L-Leucine; Leucylleucine; Lipoate; L-Lysine; Lysine-glutamine-glycine tripeptide; L-Lyxose; M-Xylene; D-Malate; L-Malate; Maltose; Maltoheptaose; Maltohexaose; Maltopentaose; Maltotriose; Maltotetraose; D-Mannose 1-phosphate; D-Mannose 6-phosphate; D-Mannose; 2(alpha-D-Mannosyl)-D-glycerate; Melibiose; Methanol; Met L ala L C8H16N2O3S; D-Methionine; L-Methionine; 1-O-methyl-Beta-D-glucuronate; L methionine R oxide; L Methionine S oxide; L-methionine-R-sulfoxide; L-Methionine Sulfoxide; Magnesium; S-Methyl-L-methionine; Manganese; D-Mannitol 1-phosphate; D-Mannitol; Molybdate; Methanesulfonate; (2R,4S)-2-methyl-2,3,3,4-tetrahydroxytetrahydrofuran; Nitrogen.

Boundary reactions, extracellular space, both ways: Nitrous oxide; Sodium; Nicotinate; Ammonium; Nickel; NMN; Nitrite; Nitrate; Nitric oxide; Novobiocin; O2; Superoxide anion; Oxaloacetate; Octadecanoate (n-C18:0); Octadecenoate (n-C18:1); Octanoate (n-C8:0); Ornithine; Orotate; Oxalate; P-methyltoluene; Phenylacetic acid; Phenylacetaldehyde; Phenethylamine; Penicillin G C16H18N2O4S; Phosphoenolpyruvate; L-Phenylalanine; Protoheme; Phosphate; Pimelate; (R)-Pantothenate; Propionate (n-C3:0); Propanal; Propanoyl phosphate; Phosphonate; 1-Propanol; Phenylpropanoate; Phosphonate; L-Proline; L-Prolinylglycine; O-Phospho-L-serine; Pseudouridine; Pentanoate; Putrescine; Pyridoxamine; Pyridoxal; Pyridoxine; Pyoverdine P putida specific; Pyruvate; Quinate; Alpha-D-Ribose 5-phosphate; Raffinose; Ribitol; D-Ribose; L-Rhamnose; N Ribosylnicotinamide; Sulfur; Salmochelin-S4; Salmochelin-S4-Fe-III; Salicin; D-Sorbitol; Selenate; D-Serine; L-Serine; Serine-glutamine-glycine tripeptide; Siroheme; Shikimate; Selenite; Sulfite; Sulfate; Spermidine; Staphyloferrin B; Succinate; Sucrose; Sulfoacetate; D-Tagatose; D-tartrate; L-tartrate; Taurine; Tricarballylate; Thiocyanate; Tetrathionate; Thiamin; L-Threonine; L-Threonine O-3-phosphate; Thymine; Thymidine; Trimethylamine; Trimethylamine N-oxide; 2 4 6 Trinitrotoluene; Toluene; Trehalose; L-Tryptophan; Thiosulfate; Tetradecanoate (n-C14:0); Tetradecenoate (n-C14:1); Trithionate; Tetracycline; Tyramine; L-Tyrosine; Phosphotyrosine; UDP-N-acetyl-3-O-(1-carboxyvinyl)-D-glucosamine; UDP-N-acetyl-D-glucosamine; Undecaprenyl phosphate; UDP-N-acetyl-D-galactosamine; UDPglucose; UDPgalactose; UDP-D-glucuronate; UMP; Uracil; Urate; Urea; Uridine; L-Valine; Vanillin; Vanillate; Xanthine; Xanthosine 5'-phosphate; Xanthosine; D-Xylose; L-Xylulose; Zinc.

Boundary reactions, cytosol, leaves the system: 2-Octaprenyl-6-hydroxyphenol; P-Cresol; 4-Hydroxy-benzyl alcohol; 5'-deoxyribose; S-Adenosyl-4-methylthio-2-oxobutanoate; Heme O C49H56FeN4O5; Lipoate (protein bound); Siroheme.